Amino sugar and nucleotide sugar metabolism in Treponema sp. UBA3862
Subsystem of 1947718.0 (lanl/friendlyNets), a genome-scale metabolic model of Treponema sp. UBA3862. It holds 6 reactions and 4 genes.
The model file names no subsystems; reactions are grouped by the subsystem or pathway that their identifiers have in BiGG, VMH, KEGG or MetaCyc, so a group may be only a fragment of its pathway.

1. phosphoenolpyruvate:N-acetyl-D-mannosamine C-(1-carboxyvinyl)transferase (phosphate-hydrolysing, 2-carboxy-2-oxoethyl-forming) (rxn01316_c0), EC 2.5.1.56, 4.1.3.19
   N-Acetyl-D-mannosamine + H2O + Phosphoenolpyruvate -> Neu5Ac + Phosphate  (cytosol)
   Genes: MCR5172085.1

2. UDP-N-acetylmuramate:NADP+ oxidoreductase (rxn02285_c0), EC 1.1.1.158, 1.3.1.98
   NADP + UDP-MurNAc <-> UDP-N-acetylglucosamine enolpyruvate + NADPH + H+  (cytosol)
   Genes: MCR5171361.1

3. chitobiose N-acetylglucosaminohydrolase (rxn00016_c0), EC 3.2.1.52
   Chitobiose + H2O -> 2 N-Acetyl-D-glucosamine  (cytosol)
   Genes: MCR5172452.1

4. N-Acetyl-D-glucosamine 1-phosphate 1,6-phosphomutase (rxn01505_c0), EC 5.4.2.3
   N-Acetyl-D-glucosamine 6-phosphate -> N-Acetyl-D-glucosamine1-phosphate  (cytosol)

5. UTP:N-acetyl-alpha-D-glucosamine-1-phosphate uridylyltransferase (rxn00293_c0), EC 2.7.7.23
   UTP + N-Acetyl-D-glucosamine1-phosphate -> PPi + UDP-N-acetylglucosamine  (cytosol)

6. Phosphoenolpyruvate:UDP-N-acetyl-D-glucosamine 1-carboxyvinyl-transferase (rxn00461_c0), EC 2.5.1.7
   UDP-N-acetylglucosamine + Phosphoenolpyruvate -> Phosphate + UDP-N-acetylglucosamine enolpyruvate  (cytosol)
   Genes: MCR5171968.1